A KEGG organism pathway
Organism: Corynebacterium pseudotuberculosis 1002 (Prokaryotes > Bacteria > Actinomycetota > Corynebacterium)
The steps and any description are KEGG's general ones. This genome's genes are matched to them by orthology.

Reaction sequence 1:
(1) beta-D-Glucose 6-phosphate => D-Glucono-1,5-lactone 6-phosphate. beta-D-Glucose 6-phosphate + NADP+ <=> D-Glucono-1,5-lactone 6-phosphate + NADPH + H+ (R02736, EC 1.1.1.363, 1.1.1.49). Catalysed by glucose-6-phosphate 1-dehydrogenase: CP1002_07595. Alternatively: beta-D-Glucose 6-phosphate + NAD+ <=> D-Glucono-1,5-lactone 6-phosphate + NADH + H+ (R10907, EC 1.1.1.363). Catalysed by glucose-6-phosphate 1-dehydrogenase: CP1002_07595.
(2) D-Glucono-1,5-lactone 6-phosphate => 6-Phospho-D-gluconate. D-Glucono-1,5-lactone 6-phosphate + H2O <=> 6-Phospho-D-gluconate (R02035, EC 3.1.1.31). Catalysed by 6-phosphogluconolactonase: pgl (CP1002_07585).
(3) 6-Phospho-D-gluconate => D-Ribulose 5-phosphate. 6-Phospho-D-gluconate + NADP+ <=> D-Ribulose 5-phosphate + CO2 + NADPH + H+ (R01528, EC 1.1.1.44). Catalysed by 6-phosphogluconate dehydrogenase: gndA (CP1002_08070). Alternatively: 6-Phospho-D-gluconate + NAD+ <=> D-Ribulose 5-phosphate + CO2 + NADH + H+ (R10221, EC 1.1.1.343). Catalysed by 6-phosphogluconate dehydrogenase: gndA.
(4) D-Ribulose 5-phosphate <=> D-Xylulose 5-phosphate (R01529, EC 5.1.3.1). Catalysed by ribulose-phosphate 3-epimerase: rpe (CP1002_07510).
(5) From the product of step 3: D-Ribulose 5-phosphate <=> D-Ribose 5-phosphate. D-Ribose 5-phosphate <=> D-Ribulose 5-phosphate (R01056, EC 5.3.1.6). Catalysed by ribose 5-phosphate isomerase B: CP1002_05055.
(6) D-Ribose 5-phosphate + D-Xylulose 5-phosphate <=> Sedoheptulose 7-phosphate + D-Glyceraldehyde 3-phosphate. Sedoheptulose 7-phosphate + D-Glyceraldehyde 3-phosphate <=> D-Ribose 5-phosphate + D-Xylulose 5-phosphate (R01641, EC 2.2.1.1). Catalysed by transketolase: CP1002_07605.
(7) Sedoheptulose 7-phosphate + D-Glyceraldehyde 3-phosphate <=> D-Erythrose 4-phosphate + D-Fructose 6-phosphate (R08575, EC 2.2.1.2). Catalysed by transaldolase: tal (CP1002_07600).
(8) D-Erythrose 4-phosphate + D-Xylulose 5-phosphate <=> D-Fructose 6-phosphate + D-Glyceraldehyde 3-phosphate. D-Fructose 6-phosphate + D-Glyceraldehyde 3-phosphate <=> D-Erythrose 4-phosphate + D-Xylulose 5-phosphate (R01067, EC 2.2.1.1). Catalysed by transketolase: CP1002_07605.
(9) D-Fructose 6-phosphate <=> alpha-D-Glucose 6-phosphate. alpha-D-Glucose 6-phosphate <=> D-Fructose 6-phosphate (R13199, EC 5.3.1.9). Catalysed by glucose-6-phosphate isomerase: CP1002_09920.
(10) alpha-D-Glucose 6-phosphate <=> beta-D-Glucose 6-phosphate (R02739, EC 5.3.1.9). Catalysed by glucose-6-phosphate isomerase: CP1002_09920.

Reaction sequence 2:
(1) alpha-D-Glucose => alpha-D-Glucose 6-phosphate. ATP + alpha-D-Glucose <=> ADP + alpha-D-Glucose 6-phosphate (R01786, EC 2.7.1.2). Catalysed by glucokinase: CP1002_06005, CP1002_10395. Alternatively: Polyphosphate + alpha-D-Glucose <=> Polyphosphate + alpha-D-Glucose 6-phosphate (R02189, EC 2.7.1.63). Catalysed by polyphosphate glucokinase: CP1002_07045.
(2) alpha-D-Glucose 6-phosphate <=> D-Fructose 6-phosphate. Reaction R13199 (CP1002_09920), as in step 9 of reaction sequence 1.
(3) D-Fructose 6-phosphate => D-Fructose 1,6-bisphosphate. ATP + D-Fructose 6-phosphate <=> ADP + D-Fructose 1,6-bisphosphate (R00756, EC 2.7.1.11). Catalysed by ATP-dependent phosphofructokinase / diphosphate-dependent phosphofructokinase: CP1002_08715.
(4) D-Fructose 1,6-bisphosphate <=> Glycerone phosphate + D-Glyceraldehyde 3-phosphate (R01068, EC 4.1.2.13). Catalysed by fructose-bisphosphate aldolase, class II: fbaA (CP1002_03735).
(5) Glycerone phosphate <=> D-Glyceraldehyde 3-phosphate. D-Glyceraldehyde 3-phosphate <=> Glycerone phosphate (R01015, EC 5.3.1.1). Catalysed by triosephosphate isomerase (TIM): CP1002_07570.
(6) D-Glyceraldehyde 3-phosphate <=> 3-Phospho-D-glyceroyl phosphate. D-Glyceraldehyde 3-phosphate + Orthophosphate + NAD+ <=> 3-Phospho-D-glyceroyl phosphate + NADH + H+ (R01061, EC 1.2.1.12). Catalysed by glyceraldehyde 3-phosphate dehydrogenase (phosphorylating): gap (CP1002_07560), CP1002_09650.
(7) 3-Phospho-D-glyceroyl phosphate <=> 3-Phospho-D-glycerate. ATP + 3-Phospho-D-glycerate <=> ADP + 3-Phospho-D-glyceroyl phosphate (R01512, EC 2.7.2.3). Catalysed by phosphoglycerate kinase: CP1002_07565.
(8) 3-Phospho-D-glycerate <=> 2-Phospho-D-glycerate. 2-Phospho-D-glycerate <=> 3-Phospho-D-glycerate (R01518, EC 5.4.2.11). Catalysed by 2,3-bisphosphoglycerate-dependent phosphoglycerate mutase: CP1002_01325.
(9) 2-Phospho-D-glycerate <=> Phosphoenolpyruvate. 2-Phospho-D-glycerate <=> Phosphoenolpyruvate + H2O (R00658, EC 4.2.1.11). Catalysed by enolase 1/2/3: CP1002_09550.
(10) Phosphoenolpyruvate => Pyruvate. ATP + Pyruvate <=> ADP + Phosphoenolpyruvate (R00200, EC 2.7.1.40). Catalysed by pyruvate kinase: pyk (CP1002_06340).

Reaction sequence 3:
(1) Acetyl-CoA + Oxaloacetate <=> Citrate. Citrate + CoA <=> Acetyl-CoA + H2O + Oxaloacetate (R00351, EC 2.3.3.1). Catalysed by citrate synthase: CP1002_10090.
(2) Citrate => Isocitrate. Citrate <=> cis-Aconitate + H2O (R01325, EC 4.2.1.3). Catalysed by aconitate hydratase: acnA (CP1002_07710). Then: Isocitrate <=> cis-Aconitate + H2O (R01900, EC 4.2.1.3). Catalysed by aconitate hydratase: acnA. Alternatively: Citrate <=> Isocitrate (R01324, EC 4.2.1.3). Catalysed by aconitate hydratase: acnA.
(3) Isocitrate => 2-Oxoglutarate. Isocitrate + NADP+ <=> Oxalosuccinate + NADPH + H+ (R01899, EC 1.1.1.42). Catalysed by isocitrate dehydrogenase: CP1002_02320. Then: Oxalosuccinate <=> 2-Oxoglutarate + CO2 (R00268, EC 1.1.1.42). Catalysed by isocitrate dehydrogenase: CP1002_02320. Alternatively: Isocitrate + NADP+ <=> 2-Oxoglutarate + CO2 + NADPH + H+ (R00267, EC 1.1.1.42). Catalysed by isocitrate dehydrogenase: CP1002_02320.
(4) 2-Oxoglutarate + Enzyme N6-(lipoyl)lysine => [Dihydrolipoyllysine-residue succinyltransferase] S-succinyldihydrolipoyllysine. 2-Oxoglutarate + Thiamin diphosphate <=> 3-Carboxy-1-hydroxypropyl-ThPP + CO2 (R00621, EC 1.2.4.2). Catalysed by multifunctional 2-oxoglutarate metabolism enzyme: CP1002_09125. Then: 3-Carboxy-1-hydroxypropyl-ThPP + Enzyme N6-(lipoyl)lysine <=> [Dihydrolipoyllysine-residue succinyltransferase] S-succinyldihydrolipoyllysine + Thiamin diphosphate (R03316, EC 1.2.4.2). Catalysed by multifunctional 2-oxoglutarate metabolism enzyme: CP1002_09125. Alternatively: 2-Oxoglutarate + Enzyme N6-(lipoyl)lysine <=> [Dihydrolipoyllysine-residue succinyltransferase] S-succinyldihydrolipoyllysine + CO2 (R01700, EC 1.2.4.2). Catalysed by multifunctional 2-oxoglutarate metabolism enzyme: CP1002_09125.
(5) [Dihydrolipoyllysine-residue succinyltransferase] S-succinyldihydrolipoyllysine => Succinyl-CoA + Enzyme N6-(dihydrolipoyl)lysine. Succinyl-CoA + Enzyme N6-(dihydrolipoyl)lysine <=> CoA + [Dihydrolipoyllysine-residue succinyltransferase] S-succinyldihydrolipoyllysine (R02570, EC 2.3.1.61). Catalysed by multifunctional 2-oxoglutarate metabolism enzyme: CP1002_09125.
(6) Enzyme N6-(dihydrolipoyl)lysine => Enzyme N6-(lipoyl)lysine. Enzyme N6-(dihydrolipoyl)lysine + NAD+ <=> Enzyme N6-(lipoyl)lysine + NADH + H+ (R07618, EC 1.8.1.4). Catalysed by dihydrolipoyl dehydrogenase: lpdA (CP1002_01235).
(7) Succinyl-CoA <=> Succinate. Succinyl-CoA + Acetate <=> Acetyl-CoA + Succinate (R10343, EC 2.8.3.18). Catalysed by succinyl-CoA:acetate CoA-transferase: CP1002_04500.
(8) Succinate <=> Fumarate. Quinone + Succinate <=> Hydroquinone + Fumarate (R02164, EC 1.3.5.1). Catalysed by succinate dehydrogenase flavoprotein subunit: CP1002_01250; succinate dehydrogenase iron-sulfur subunit: CP1002_01255; succinate dehydrogenase cytochrome b subunit: CP1002_01245.
(9) Fumarate <=> (S)-Malate. (S)-Malate <=> Fumarate + H2O (R01082, EC 4.2.1.2). Catalysed by fumarate hydratase, class II: CP1002_09430.
(10) (S)-Malate => Oxaloacetate. (S)-Malate + NAD+ <=> Oxaloacetate + NADH + H+ (R00342, EC 1.1.1.37). Catalysed by malate dehydrogenase: CP1002_05115. Alternatively: (S)-Malate + Quinone <=> Oxaloacetate + Hydroquinone (R00361, EC 1.1.5.4). Catalysed by malate dehydrogenase (quinone): mqo (CP1002_06615).

Reaction sequence 4:
(1) Glycine + Lipoylprotein <=> [Protein]-S8-aminomethyldihydrolipoyllysine + CO2 (R03425, EC 1.4.4.2). Catalysed by glycine cleavage system P protein (glycine dehydrogenase): gcvP (CP1002_05905).
(2) [Protein]-S8-aminomethyldihydrolipoyllysine + Tetrahydrofolate <=> Dihydrolipoylprotein + 5,10-Methylenetetrahydrofolate + Ammonia (R04125, EC 2.1.2.10). Catalysed by glycine cleavage system T protein (aminomethyltransferase): gcvT (CP1002_05900).
(3) Dihydrolipoylprotein => Lipoylprotein. Dihydrolipoylprotein + NAD+ <=> Lipoylprotein + NADH + H+ (R03815, EC 1.8.1.4). Catalysed by dihydrolipoyl dehydrogenase: lpdA.
(4) From the substrate of step 2: Glycine + Tetrahydrofolate => Ammonia + 5,10-Methylenetetrahydrofolate. Glycine + Tetrahydrofolate + NAD+ <=> 5,10-Methylenetetrahydrofolate + Ammonia + CO2 + NADH + H+ (R01221, EC 1.4.1.27). Catalysed by glycine cleavage system P protein (glycine dehydrogenase): gcvP; dihydrolipoyl dehydrogenase: lpdA; glycine cleavage system T protein (aminomethyltransferase): gcvT; glycine cleavage system H protein: gcvH (CP1002_05895).

Reaction sequence 5:
(1) 3-Phospho-D-glycerate => 3-Phosphonooxypyruvate. 3-Phospho-D-glycerate + NAD+ <=> 3-Phosphonooxypyruvate + NADH + H+ (R01513, EC 1.1.1.95). Catalysed by D-3-phosphoglycerate dehydrogenase / 2-oxoglutarate reductase: CP1002_08635.
(2) 3-Phosphonooxypyruvate => O-Phospho-L-serine. O-Phospho-L-serine + 2-Oxoglutarate <=> 3-Phosphonooxypyruvate + L-Glutamate (R04173, EC 2.6.1.52). Catalysed by phosphoserine aminotransferase: serC (CP1002_10095).
(3) O-Phospho-L-serine => L-Serine. O-Phospho-L-serine + H2O <=> L-Serine + Orthophosphate (R00582, EC 3.1.3.3). Catalysed by phosphoserine phosphatase: serB (CP1002_04755).

Reaction sequence 6:
(1) Propanoyl-CoA => (S)-Methylmalonyl-CoA. ATP + Propanoyl-CoA + HCO3- <=> ADP + Orthophosphate + (S)-Methylmalonyl-CoA (R01859, EC 6.4.1.3). Catalysed by acetyl-CoA/propionyl-CoA/long-chain acyl-CoA carboxylase, biotin carboxylase, biotin carboxyl carrier protein: CP1002_02420; propionyl-CoA/long-chain acyl-CoA carboxylase carboxyl transferase subunit: CP1002_02465, CP1002_02470; acyl-CoA carboxylase epsilon subunit: CP1002_02460.
(2) (S)-Methylmalonyl-CoA => (R)-Methylmalonyl-CoA. (R)-Methylmalonyl-CoA <=> (S)-Methylmalonyl-CoA (R02765, EC 5.1.99.1). Catalysed by methylmalonyl-CoA/ethylmalonyl-CoA epimerase: mce (CP1002_08840).
(3) (R)-Methylmalonyl-CoA <=> Succinyl-CoA (R00833, EC 5.4.99.2). Catalysed by methylmalonyl-CoA mutase: CP1002_07760, scpA (CP1002_07765).

Reaction sequence 7:
(1) L-Serine => O-Acetyl-L-serine. L-Serine + Acetyl-CoA <=> O-Acetyl-L-serine + CoA (R00586, EC 2.3.1.30). Catalysed by serine O-acetyltransferase: cysE (CP1002_04560).
(2) O-Acetyl-L-serine + Hydrogen sulfide => L-Cysteine. O-Acetyl-L-serine + Hydrogen sulfide <=> L-Cysteine + Acetate (R00897, EC 2.5.1.47). Catalysed by cysteine synthase: cysK (CP1002_04565).

Reaction sequence 8:
(1) Acetyl-CoA <=> Acetyl phosphate. Acetyl-CoA + Orthophosphate <=> CoA + Acetyl phosphate (R00230, EC 2.3.1.8). Catalysed by phosphate acetyltransferase: CP1002_03870.
(2) Acetyl phosphate <=> Acetate. ATP + Acetate <=> ADP + Acetyl phosphate (R00315, EC 2.7.2.1). Catalysed by acetate kinase: CP1002_03875.

Reaction sequence 9 (genes listed for only part of it):
(1) CO2 + D-Ribulose 1,5-bisphosphate => 3-Phospho-D-glycerate. Reaction R00024. No gene is listed for this step.
(2) 3-Phospho-D-glycerate <=> 3-Phospho-D-glyceroyl phosphate. Reaction R01512 (CP1002_07565), as in step 7 of reaction sequence 2.
(3) 3-Phospho-D-glyceroyl phosphate <=> D-Glyceraldehyde 3-phosphate. Reaction R01061 (gap, CP1002_09650), as in step 6 of reaction sequence 2.
(4) D-Glyceraldehyde 3-phosphate <=> Glycerone phosphate. Reaction R01015 (CP1002_07570), as in step 5 of reaction sequence 2.
(5) D-Glyceraldehyde 3-phosphate + Glycerone phosphate <=> D-Fructose 1,6-bisphosphate. Reaction R01068 (fbaA), as in step 4 of reaction sequence 2.
(6) D-Fructose 1,6-bisphosphate => D-Fructose 6-phosphate. D-Fructose 1,6-bisphosphate + H2O <=> D-Fructose 6-phosphate + Orthophosphate (R00762, EC 3.1.3.11). Catalysed by fructose-1,6-bisphosphatase II: glpX (CP1002_09425).
(7) D-Fructose 6-phosphate + D-Glyceraldehyde 3-phosphate <=> D-Erythrose 4-phosphate + D-Xylulose 5-phosphate. Reaction R01067 (CP1002_07605), as in step 8 of reaction sequence 1.
(8) D-Erythrose 4-phosphate + Glycerone phosphate => Sedoheptulose 1,7-bisphosphate. Sedoheptulose 1,7-bisphosphate <=> Glycerone phosphate + D-Erythrose 4-phosphate (R01829, EC 4.1.2.13). Catalysed by fructose-bisphosphate aldolase, class II: fbaA.
(9) From the product of step 7: D-Erythrose 4-phosphate + D-Fructose 6-phosphate <=> Sedoheptulose 7-phosphate + D-Glyceraldehyde 3-phosphate. Reaction R08575 (tal), as in step 7 of reaction sequence 1.
(10) From the product of step 8: Sedoheptulose 1,7-bisphosphate => Sedoheptulose 7-phosphate. Reaction R01845. No gene is listed for this step.
(11) Sedoheptulose 7-phosphate + D-Glyceraldehyde 3-phosphate <=> D-Ribose 5-phosphate + D-Xylulose 5-phosphate. Reaction R01641 (CP1002_07605), as in step 6 of reaction sequence 1.
(12) D-Ribose 5-phosphate <=> D-Ribulose 5-phosphate. Reaction R01056 (CP1002_05055), as in step 5 of reaction sequence 1.
(13) From the product of step 11: D-Xylulose 5-phosphate <=> D-Ribulose 5-phosphate. Reaction R01529 (rpe), as in step 4 of reaction sequence 1.
(14) D-Ribulose 5-phosphate => D-Ribulose 1,5-bisphosphate. Reaction R01523. No gene is listed for this step.

Further reactions:
- Acetyl-CoA => Malonyl-CoA. ATP + Acetyl-CoA + HCO3- <=> ADP + Orthophosphate + Malonyl-CoA (R00742, EC 6.4.1.2). Catalysed by acetyl-CoA/propionyl-CoA/long-chain acyl-CoA carboxylase, biotin carboxylase, biotin carboxyl carrier protein: CP1002_02420.
- Phosphoenolpyruvate => Oxaloacetate. Orthophosphate + Oxaloacetate <=> H2O + Phosphoenolpyruvate + CO2 (R00345, EC 4.1.1.31). Catalysed by phosphoenolpyruvate carboxylase: CP1002_07575.
- (2S)-Ethylmalonyl-CoA <=> (2R)-Ethylmalonyl-CoA (R09979, EC 5.1.99.1). Catalysed by methylmalonyl-CoA/ethylmalonyl-CoA epimerase: mce.
- Pyruvate => Oxaloacetate. ATP + Pyruvate + HCO3- <=> ADP + Orthophosphate + Oxaloacetate (R00344, EC 6.4.1.1). Catalysed by pyruvate carboxylase: CP1002_02405.
- Hydrogen peroxide => Oxygen. 2 Hydrogen peroxide <=> Oxygen + 2 H2O (R00009, EC 1.11.1.6). Catalysed by catalase: CP1002_00900.
- Glycine => L-Serine. 5,10-Methylenetetrahydrofolate + Glycine + H2O <=> Tetrahydrofolate + L-Serine (R00945, EC 2.1.2.1). Catalysed by glycine hydroxymethyltransferase: CP1002_09475.
- Formate + Tetrahydrofolate => 10-Formyltetrahydrofolate. Tetrahydrofolate + Formate + ATP <=> ADP + Orthophosphate + 10-Formyltetrahydrofolate (R00943, EC 6.3.4.3). Catalysed by formate--tetrahydrofolate ligase: CP1002_07890.
- 10-Formyltetrahydrofolate => 5,10-Methenyltetrahydrofolate. 5,10-Methenyltetrahydrofolate + H2O <=> 10-Formyltetrahydrofolate + H+ (R01655, EC 3.5.4.9). Catalysed by methylenetetrahydrofolate dehydrogenase (NADP+) / methenyltetrahydrofolate cyclohydrolase: CP1002_02265.
- 5,10-Methenyltetrahydrofolate => 5,10-Methylenetetrahydrofolate. 5,10-Methylenetetrahydrofolate + NADP+ <=> 5,10-Methenyltetrahydrofolate + NADPH (R01220, EC 1.5.1.5). Catalysed by methylenetetrahydrofolate dehydrogenase (NADP+) / methenyltetrahydrofolate cyclohydrolase: CP1002_02265.
- 5,10-Methylenetetrahydrofolate => 5-Methyltetrahydrofolate. 5-Methyltetrahydrofolate + NAD+ <=> 5,10-Methylenetetrahydrofolate + NADH + H+ (R07168, EC 1.5.1.54). Catalysed by methylenetetrahydrofolate reductase (NADH): CP1002_06050.
- D-Ribose 5-phosphate <=> 5-Phospho-alpha-D-ribose 1-diphosphate. ATP + D-Ribose 5-phosphate <=> AMP + 5-Phospho-alpha-D-ribose 1-diphosphate (R01049, EC 2.7.6.1). Catalysed by ribose-phosphate pyrophosphokinase: CP1002_09595.
- (Z)-But-2-ene-1,2,3-tricarboxylate <=> (2S,3R)-3-Hydroxybutane-1,2,3-tricarboxylate. (2S,3R)-3-Hydroxybutane-1,2,3-tricarboxylate <=> (Z)-But-2-ene-1,2,3-tricarboxylate + H2O (R04425, EC 4.2.1.99). Catalysed by aconitate hydratase A / 2-methylisocitrate dehydratase: acnA.
- Pyruvate => Acetyl-CoA. Pyruvate + CoA + NAD+ <=> Acetyl-CoA + CO2 + NADH + H+ (R00209, EC 1.2.1.104). Catalysed by pyruvate dehydrogenase E1 component: aceE (CP1002_05595); dihydrolipoyl dehydrogenase: lpdA.
- 2-Oxoglutarate => Succinyl-CoA. 2-Oxoglutarate + CoA + NAD+ <=> Succinyl-CoA + CO2 + NADH + H+ (R08549, EC 1.2.1.105). Catalysed by dihydrolipoyl dehydrogenase: lpdA; multifunctional 2-oxoglutarate metabolism enzyme: CP1002_09125.
- alpha-D-Glucose 6-phosphate <=> beta-D-Fructose 6-phosphate (R02740, EC 5.3.1.9). Catalysed by glucose-6-phosphate isomerase: CP1002_09920.
- L-Serine => Ammonia + Pyruvate. L-Serine <=> Pyruvate + Ammonia (R00220, EC 4.3.1.17, 4.3.1.19). Catalysed by L-serine dehydratase: CP1002_01870, CP1002_07305; threonine dehydratase: ilvA (CP1002_06215).
- D-Gluconic acid => 6-Phospho-D-gluconate. ATP + D-Gluconic acid <=> ADP + 6-Phospho-D-gluconate (R01737, EC 2.7.1.12). Catalysed by gluconokinase: CP1002_00725.

Name of this pathway: Carbon metabolism - Corynebacterium pseudotuberculosis 1002
KEGG pathway cpk01200
Class: Pathway map

Carbon metabolism is the most basic aspect of life. This map presents an overall view of central carbon metabolism, where the number of carbons is shown for each compound denoted by a circle, excluding a cofactor (CoA, CoM, THF, or THMPT) that is replaced by an asterisk. The map contains carbon utilization pathways of glycolysis (map00010), pentose phosphate pathway (map00030), and citrate cycle (map00020), and six known carbon fixation pathways (map00710 and map00720) as well as some pathways of methane metabolism (map00680). The six carbon fixation pathways are: (1) reductive pentose phosphate cycle (Calvin cycle) in plants and cyanobacteria that perform oxygenic photosynthesis, (2) reductive citrate cycle in photosynthetic green sulfur bacteria and some chemolithoautotrophs, (3) 3-hydroxypropionate bi-cycle in photosynthetic green nonsulfur bacteria, two variants of 4-hydroxybutyrate pathways in Crenarchaeota called (4) hydroxypropionate-hydroxybutyrate cycle and (5) dicarboxylate-hydroxybutyrate cycle, and (6) reductive acetyl-CoA pathway in methanogenic bacteria.

Modules complete in this genome:
- Serine biosynthesis, glycerate-3P => serine (M00020)
- Cysteine biosynthesis, serine => cysteine (M00021)
- Citrate cycle, first carbon oxidation, oxaloacetate => 2-oxoglutarate (M00010)
- Citrate cycle, second carbon oxidation, 2-oxoglutarate => oxaloacetate (M00011)
- Glycolysis, core module involving three-carbon compounds (M00002)
- Pentose phosphate pathway (Pentose phosphate cycle) (M00004)
- PRPP biosynthesis, ribose-5P => PRPP (M00005)
- Pentose phosphate pathway, oxidative phase, glucose-6P => ribulose-5P (M00006)
- Glycolysis (Embden-Meyerhof pathway), glucose => pyruvate (M00001)
- Pentose phosphate pathway, non-oxidative phase, fructose-6P => ribose-5P (M00007)
- Citrate cycle (TCA cycle, Krebs cycle) (M00009)
- Propanoyl-CoA metabolism, propanoyl-CoA => succinyl-CoA (M00741)
- Glycine cleavage system (M00621)
- Phosphate acetyltransferase-acetate kinase pathway, acetyl-CoA => acetate (M00579)
- CAM (Crassulacean acid metabolism), dark (M00168)
